One subsystem of BIFADO (epalanques/MSBHH), a genome-scale metabolic model of an organism or community that the file does not name: 21 reactions and 22 genes.

1. Asp-tRNA(Asn):L-glutamine amido-ligase (ADP-forming)
   ATP_C10H16N5O13P3 + H2O_H2O + L-Glutamine_C5H10N2O3 + L-aspartyl-tRNAAsn_C14H22NO13PR <-> ADP_C10H15N5O10P2 + 2 H+ + Phosphate_H3O4P + L-Glutamate_C5H9NO4 + Asn-tRNAAsn_C14H23N2O12PR  (cytosol)
   Genes: BIFADO_01704 and BIFADO_01703 and BIFADO_01702

2. Glu-tRNA(Gln):L-glutamine amido-ligase(ADP-forming)
   ATP_C10H16N5O13P3 + H2O_H2O + L-Glutamine_C5H10N2O3 + L-Glutamyl-tRNAGln_C20H28N6O13PR <-> ADP_C10H15N5O10P2 + 2 H+ + Phosphate_H3O4P + L-Glutamate_C5H9NO4 + Gln-tRNAGln_C20H29N7O12PR  (cytosol)
   Genes: BIFADO_01704 and BIFADO_01703 and BIFADO_01702

3. Alanyl-tRNA synthetase, EC 6.1.1.7
   ATP_C10H16N5O13P3 + L-Alanine_C3H7NO2 + tRNA(Ala)_R -> Diphosphate_H4O7P2 + AMP_C10H14N5O7P + L-Alanyl-tRNA(Ala)_C3H6NOR  (cytosol)
   Genes: BIFADO_01314

4. Arginyl-tRNA synthetase, EC 6.1.1.19
   ATP_C10H16N5O13P3 + L-Arginine_C6H14N4O2 + tRNA(Arg)_R -> Diphosphate_H4O7P2 + AMP_C10H14N5O7P + L-Arginyl-tRNA(Arg)_C6H14N4OR  (cytosol)
   Genes: BIFADO_01588

5. Aspartyl-tRNA synthetase, EC 6.1.1.12
   ATP_C10H16N5O13P3 + L-Aspartate_C4H7NO4 + tRNA(Asp)_R -> Diphosphate_H4O7P2 + AMP_C10H14N5O7P + L-Aspartyl-tRNA(Asp)_C4H5NO3R  (cytosol)
   Genes: BIFADO_00893

6. Cysteinyl-tRNA synthetase, EC 6.1.1.16
   ATP_C10H16N5O13P3 + L-Cysteine_C3H7NO2S + tRNA(Cys)_R -> Diphosphate_H4O7P2 + AMP_C10H14N5O7P + L-Cysteinyl-tRNA(Cys)_C3H6NOSR  (cytosol)
   Genes: BIFADO_00430

7. Glycyl-tRNA synthetase, EC 6.1.1.14
   ATP_C10H16N5O13P3 + Glycine_C2H5NO2 + tRNA(Gly)_R -> Diphosphate_H4O7P2 + AMP_C10H14N5O7P + Glycyl-tRNA(Gly)_C2H4NOR  (cytosol)
   Genes: BIFADO_02255

8. Histidyl-tRNA synthetase, EC 6.1.1.21
   ATP_C10H16N5O13P3 + L-Histidine_C6H9N3O2 + tRNA(His)_R -> Diphosphate_H4O7P2 + AMP_C10H14N5O7P + L-Histidyl-tRNA(His)_C6H8N3OR  (cytosol)
   Genes: BIFADO_00892

9. Isoleucyl-tRNA synthetase, EC 6.1.1.5
   ATP_C10H16N5O13P3 + L-Isoleucine_C6H13NO2 + tRNA(Ile)_R -> Diphosphate_H4O7P2 + AMP_C10H14N5O7P + L-Isoleucyl-tRNA(Ile)_C6H12NOR  (cytosol)
   Genes: BIFADO_02354

10. Leucyl-tRNA synthetase, EC 6.1.1.4
   ATP_C10H16N5O13P3 + L-Leucine_C6H13NO2 + tRNA(Leu)_R -> Diphosphate_H4O7P2 + AMP_C10H14N5O7P + L-Leucyl-tRNA(Leu)_C6H12NOR  (cytosol)
   Genes: BIFADO_00077

11. Lysyl-tRNA synthetase, EC 6.1.1.6
   ATP_C10H16N5O13P3 + L-Lysine_C6H14N2O2 + tRNA(Lys)_R -> Diphosphate_H4O7P2 + AMP_C10H14N5O7P + L-Lysine-tRNA (Lys)_C6H14N2OR  (cytosol)
   Genes: BIFADO_00639

12. Methionyl-tRNA synthetase, EC 6.1.1.10
   ATP_C10H16N5O13P3 + L-Methionine_C5H11NO2S + tRNA(Met)_R -> Diphosphate_H4O7P2 + AMP_C10H14N5O7P + L-Methionyl-tRNA (Met)_C5H10NOSR  (cytosol)
   Genes: BIFADO_02449

13. Methionyl-tRNA formyltransferase, EC 2.1.2.9
   10-Formyltetrahydrofolate_C20H23N7O7 + L-Methionyl-tRNA (Met)_C5H10NOSR -> H+ + 5,6,7,8-Tetrahydrofolate_C19H23N7O6 + N-Formylmethionyl-tRNA_C6H9NO2SR  (cytosol)
   Genes: BIFADO_00857

14. Phenylalanyl-tRNA synthetase, EC 6.1.1.20
   ATP_C10H16N5O13P3 + L-Phenylalanine_C9H11NO2 + tRNA(Phe)_R -> Diphosphate_H4O7P2 + AMP_C10H14N5O7P + L-Phenylalanyl-tRNA(Phe)_C9H10NOR  (cytosol)
   Genes: BIFADO_01959 and BIFADO_01960

15. Prolyl-tRNA synthetase, EC 6.1.1.15
   ATP_C10H16N5O13P3 + L-Proline_C5H9NO2 + tRNA(Pro)_R -> Diphosphate_H4O7P2 + AMP_C10H14N5O7P + L-Prolyl-tRNA(Pro)_C5H8NOR  (cytosol)
   Genes: BIFADO_00736

16. Seryl-tRNA synthetase, EC 6.1.1.11
   ATP_C10H16N5O13P3 + L-Serine_C3H7NO3 + tRNA(Ser)_R -> Diphosphate_H4O7P2 + AMP_C10H14N5O7P + L-Seryl-tRNA(Ser)_C3H6NO2R  (cytosol)
   Genes: BIFADO_00627

17. Seryl-tRNA synthetase (selenocystein), EC 6.1.1.11
   ATP_C10H16N5O13P3 + L-Serine_C3H7NO3 + tRNA(SeCys)_R -> Diphosphate_H4O7P2 + AMP_C10H14N5O7P + L-Seryl-tRNA(Sec)_C3H6NO2R  (cytosol)
   Genes: BIFADO_00627

18. Threonyl-tRNA synthetase, EC 6.1.1.3
   ATP_C10H16N5O13P3 + L-Threonine_C4H9NO3 + tRNA(Thr)_R -> Diphosphate_H4O7P2 + AMP_C10H14N5O7P + L-Threonyl-tRNA(Thr)_C4H8NO2R  (cytosol)
   Genes: BIFADO_01200

19. Tryptophanyl-tRNA synthetase, EC 6.1.1.2
   ATP_C10H16N5O13P3 + L-Tryptophan_C11H12N2O2 + tRNA(Trp)_R -> Diphosphate_H4O7P2 + AMP_C10H14N5O7P + L-Tryptophanyl-tRNA(Trp)_C11H11N2OR  (cytosol)
   Genes: BIFADO_00179

20. tyrosyl-tRNA synthetase, EC 6.1.1.1
   ATP_C10H16N5O13P3 + L-Tyrosine_C9H11NO3 + tRNA(Tyr)_R -> Diphosphate_H4O7P2 + AMP_C10H14N5O7P + L-Tyrosyl-tRNA(Tyr)_C9H10NO2R  (cytosol)
   Genes: BIFADO_01946

21. Valyl-tRNA synthetase, EC 6.1.1.9
   ATP_C10H16N5O13P3 + L-Valine_C5H11NO2 + tRNA(Val)_R -> Diphosphate_H4O7P2 + AMP_C10H14N5O7P + L-Valyl-tRNA(Val)_C5H10NOR  (cytosol)
   Genes: BIFADO_01689

Genes: BIFADO_01704, BIFADO_01703, BIFADO_01702, BIFADO_01314, BIFADO_01588, BIFADO_00893, BIFADO_00430, BIFADO_00857, BIFADO_02255, BIFADO_00892, BIFADO_02354, BIFADO_00077, BIFADO_00639, BIFADO_02449, BIFADO_01959, BIFADO_01960, BIFADO_00736, BIFADO_00627, BIFADO_01200, BIFADO_00179, BIFADO_01946, BIFADO_01689

Subsystem: tRNA